A KEGG organism pathway
Organism: Kribbella qitaiheensis (Prokaryotes > Bacteria > Actinomycetota > Kribbella) (part 5 of 8)
Derived from the reference map by orthology, which does not show that the pathway is active here.

Further reactions
* Glutaryl-CoA <=> Crotonoyl-CoA. Glutaryl-CoA + Electron-transferring flavoprotein <=> Crotonoyl-CoA + Reduced electron-transferring flavoprotein + CO2 (R02488, EC 1.3.8.6). Catalysed by glutaryl-CoA dehydrogenase: F1D05_35490.
* L-2-Aminoadipate <=> 2-Oxoadipate. L-2-Aminoadipate + 2-Oxoglutarate <=> 2-Oxoadipate + L-Glutamate (R01939, EC 2.6.1.39). Catalysed by 2-aminoadipate transaminase: F1D05_20540.
* D-Glycerate <=> 2-Phospho-D-glycerate. D-Glycerate + ATP <=> 2-Phospho-D-glycerate + ADP (R08572, EC 2.7.1.165). Catalysed by glycerate 2-kinase: F1D05_01470.
* 2-Phosphoglycolate <=> Glycolate. 2-Phosphoglycolate + H2O <=> Glycolate + Orthophosphate (R01334, EC 3.1.3.18). Catalysed by phosphoglycolate phosphatase: F1D05_12040.
* Glycolate + Oxygen <=> Glyoxylate + Hydrogen peroxide (R00475, EC 1.1.3.15). Catalysed by glycolate dehydrogenase FAD-linked subunit: F1D05_17870, F1D05_28720.
* Glyoxylate + L-Glutamate <=> 2-Oxoglutarate + Glycine. Glycine + 2-Oxoglutarate <=> Glyoxylate + L-Glutamate (R00372, EC 2.6.1.-). Catalysed by 2-aminoadipate transaminase: F1D05_20540.
* Glyoxylate <=> Glycine. L-Alanine + Glyoxylate <=> Pyruvate + Glycine (R00369, EC 2.6.1.-). Catalysed by 2-aminoadipate transaminase: F1D05_20540.
* Malonyl-[acp] methyl ester <=> 3-Ketoglutaryl-[acp] methyl ester. Malonyl-[acp] methyl ester + Malonyl-[acyl-carrier protein] <=> 3-Ketoglutaryl-[acp] methyl ester + CO2 + Acyl-carrier protein (R10115, EC 2.3.1.179). Catalysed by 3-oxoacyl-[acyl-carrier-protein] synthase II: F1D05_15010, F1D05_15025.
* 3-Ketoglutaryl-[acp] methyl ester <=> 3-Hydroxyglutaryl-[acp] methyl ester. 3-Ketoglutaryl-[acp] methyl ester + NADPH + H+ <=> 3-Hydroxyglutaryl-[acp] methyl ester + NADP+ (R10116, EC 1.1.1.100). Catalysed by 3-oxoacyl-[acyl-carrier protein] reductase: F1D05_05130, F1D05_05470, F1D05_06715, F1D05_11120, F1D05_13835, F1D05_18905, F1D05_22100, F1D05_23295, F1D05_28880, F1D05_30780, F1D05_30960, F1D05_37030, fabG.
* Glutaryl-[acp] methyl ester <=> 3-Ketopimeloyl-[acp] methyl ester. Glutaryl-[acp] methyl ester + Malonyl-[acyl-carrier protein] <=> 3-Ketopimeloyl-[acp] methyl ester + CO2 + Acyl-carrier protein (R10119, EC 2.3.1.179). Catalysed by 3-oxoacyl-[acyl-carrier-protein] synthase II: F1D05_15010, F1D05_15025.
* 3-Ketopimeloyl-[acp] methyl ester <=> 3-Hydroxypimeloyl-[acp] methyl ester. 3-Ketopimeloyl-[acp] methyl ester + NADPH + H+ <=> 3-Hydroxypimeloyl-[acp] methyl ester + NADP+ (R10120, EC 1.1.1.100). Catalysed by 3-oxoacyl-[acyl-carrier protein] reductase: F1D05_05130, F1D05_05470, F1D05_06715, F1D05_11120, F1D05_13835, F1D05_18905, F1D05_22100, F1D05_23295, F1D05_28880, F1D05_30780, F1D05_30960, F1D05_37030, fabG.
* 2-Methoxy-6-all-trans-polyprenyl-1,4-benzoquinol <=> 5-Methoxy-2-methyl-3-(all-trans-polyprenyl)benzene-1,4-diol. S-Adenosyl-L-methionine + 2-Methoxy-6-all-trans-polyprenyl-1,4-benzoquinol <=> S-Adenosyl-L-homocysteine + 5-Methoxy-2-methyl-3-(all-trans-polyprenyl)benzene-1,4-diol (R09737, EC 2.1.1.201). Catalysed by demethylmenaquinone methyltransferase / 2-methoxy-6-polyprenyl-1,4-benzoquinol methylase: F1D05_16155.
* UDP-glucose <=> UDP-glucuronate. UDP-glucose + H2O + 2 NAD+ <=> UDP-glucuronate + 2 NADH + 2 H+ (R00286, EC 1.1.1.22). Catalysed by UDPglucose 6-dehydrogenase: F1D05_27170.
* D-Xylulose <=> D-Xylulose 5-phosphate. ATP + D-Xylulose <=> ADP + D-Xylulose 5-phosphate (R01639, EC 2.7.1.17). Catalysed by xylulokinase: F1D05_26660.
* trans-Cinnamate <=> cis-3-(3-Carboxyethenyl)-3,5-cyclohexadiene-1,2-diol. trans-Cinnamate + Oxygen + NADH + H+ <=> cis-3-(3-Carboxyethenyl)-3,5-cyclohexadiene-1,2-diol + NAD+ (R06783, EC 1.14.12.19). Catalysed by 3-phenylpropionate/trans-cinnamate dioxygenase ferredoxin reductase component: F1D05_32470; 3-phenylpropionate/trans-cinnamate dioxygenase ferredoxin component: F1D05_03425.
* trans-3-Hydroxycinnamate <=> trans-2,3-Dihydroxycinnamate. trans-3-Hydroxycinnamate + Oxygen + NADH + H+ <=> trans-2,3-Dihydroxycinnamate + H2O + NAD+ (R06787, EC 1.14.13.127). Catalysed by 3-(3-hydroxy-phenyl)propionate hydroxylase: F1D05_29820, F1D05_36245.
* 4-Methylbenzyl alcohol <=> p-Tolualdehyde. 4-Methylbenzyl alcohol + NAD+ <=> p-Tolualdehyde + NADH + H+ (R05282, EC 1.1.1.90). Catalysed by aryl-alcohol dehydrogenase: F1D05_29785.
* 2-Methylbenzyl alcohol <=> 2-Methylbenzaldehyde. 2-Methylbenzyl alcohol + NAD+ <=> 2-Methylbenzaldehyde + NADH + H+ (R05348, EC 1.1.1.90). Catalysed by aryl-alcohol dehydrogenase: F1D05_29785.
* 3-Methylbenzyl alcohol <=> 3-Methylbenzaldehyde. 3-Methylbenzyl alcohol + NAD+ <=> 3-Methylbenzaldehyde + NADH + H+ (R05347, EC 1.1.1.90). Catalysed by aryl-alcohol dehydrogenase: F1D05_29785.
* 2,5-Diamino-6-(5-phospho-D-ribosylamino)pyrimidin-4(3H)-one <=> 2,5-Diamino-6-(5-phospho-D-ribitylamino)pyrimidin-4(3H)-one. 2,5-Diamino-6-(5-phospho-D-ribosylamino)pyrimidin-4(3H)-one + NADH + H+ <=> 2,5-Diamino-6-(5-phospho-D-ribitylamino)pyrimidin-4(3H)-one + NAD+ (R09375, EC 1.1.1.302). Catalysed by 2,5-diamino-6-(ribosylamino)-4(3H)-pyrimidinone 5'-phosphate reductase: F1D05_32455.
* (Z)-But-2-ene-1,2,3-tricarboxylate <=> (2S,3R)-3-Hydroxybutane-1,2,3-tricarboxylate. (2S,3R)-3-Hydroxybutane-1,2,3-tricarboxylate <=> (Z)-But-2-ene-1,2,3-tricarboxylate + H2O (R04425, EC 4.2.1.99). Catalysed by aconitate hydratase A / 2-methylisocitrate dehydratase: acnA.
* L-Galactose <=> L-Galactono-1,4-lactone. L-Galactose + NAD+ <=> L-Galactono-1,4-lactone + NADH + H+ (R07675, EC 1.1.1.122). Catalysed by D-threo-aldose 1-dehydrogenase: F1D05_08800, F1D05_24105, F1D05_32890.
* Isopenicillin N <=> Penicillin N (R04147, EC 5.1.1.17). Catalysed by isopenicillin-N epimerase: F1D05_04065.
* Oxaloacetate <=> L-Aspartate. L-Aspartate + 2-Oxoglutarate <=> Oxaloacetate + L-Glutamate (R00355, EC 2.6.1.1). Catalysed by aspartate aminotransferase: F1D05_02790, F1D05_15540.
* 5,10-Methylenetetrahydromethanopterin <=> 5-Methyl-5,6,7,8-tetrahydromethanopterin. 5,10-Methylenetetrahydromethanopterin + Reduced coenzyme F420 <=> 5-Methyl-5,6,7,8-tetrahydromethanopterin + Coenzyme F420 (R04464, EC 1.5.98.2). Catalysed by 5,10-methylenetetrahydromethanopterin reductase: F1D05_08235.
* (6Z,9Z,12Z,15Z,18Z,21Z)-Tetracosahexaenoyl-CoA => (2E,6Z,9Z,12Z,15Z,18Z,21Z)-Tetracosaheptaenoyl-CoA. (6Z,9Z,12Z,15Z,18Z,21Z)-Tetracosahexaenoyl-CoA + Oxygen <=> (2E,6Z,9Z,12Z,15Z,18Z,21Z)-Tetracosaheptaenoyl-CoA + Hydrogen peroxide (R07934, EC 1.3.3.6). Catalysed by acyl-CoA oxidase: F1D05_17220.
* (6Z,9Z,12Z,15Z,18Z)-Tetracosapentaenoyl-CoA => (2E,6Z,9Z,12Z,15Z,18Z)-Tetracosahexaenoyl-CoA. (6Z,9Z,12Z,15Z,18Z)-Tetracosapentaenoyl-CoA + Oxygen <=> (2E,6Z,9Z,12Z,15Z,18Z)-Tetracosahexaenoyl-CoA + Hydrogen peroxide (R07950, EC 1.3.3.6). Catalysed by acyl-CoA oxidase: F1D05_17220.
* Anthraniloyl-CoA <=> 2-Methylquinolin-4-ol. Anthraniloyl-CoA + 2 Malonyl-CoA <=> 2-Methylquinolin-4-ol + 3 CO2 + 3 CoA (R12049, EC 2.3.1.-). Catalysed by acyl carrier protein: F1D05_15035, F1D05_23285, F1D05_30875, F1D05_32945.
* Indoleglycerol phosphate <=> Indole. Indoleglycerol phosphate <=> Indole + D-Glyceraldehyde 3-phosphate (R02340, EC 4.2.1.20). Catalysed by tryptophan synthase alpha chain: F1D05_35775; tryptophan synthase beta chain: F1D05_15555.
* Acetate <=> Acetyl-CoA. ATP + Acetate + CoA <=> AMP + Diphosphate + Acetyl-CoA (R00235, EC 6.2.1.1). Catalysed by acetyl-CoA synthetase: F1D05_04620, acs (F1D05_23060).
* L-Gulonate <=> L-Gulono-1,4-lactone. L-Gulono-1,4-lactone + H2O <=> L-Gulonate (R02933, EC 3.1.1.17). Catalysed by gluconolactonase: F1D05_26935, F1D05_26940.
* 5,10-Methylenetetrahydrofolate <=> 5-Methyltetrahydrofolate. 5-Methyltetrahydrofolate + NAD+ <=> 5,10-Methylenetetrahydrofolate + NADH + H+ (R07168, EC 1.5.1.54). Catalysed by methylenetetrahydrofolate reductase (NADH): metF (F1D05_34785).
* 2-Oxo-3-hydroxy-4-phosphobutanoate <=> O-Phospho-4-hydroxy-L-threonine. O-Phospho-4-hydroxy-L-threonine + 2-Oxoglutarate <=> 2-Oxo-3-hydroxy-4-phosphobutanoate + L-Glutamate (R05085, EC 2.6.1.52). Catalysed by phosphoserine aminotransferase: F1D05_14045.
* L-4-Hydroxyphenylglycine + L-Arginine + L-Serine <=> Nocardicin G. 5 ATP + 3 L-4-Hydroxyphenylglycine + L-Arginine + L-Serine + H2O <=> 5 AMP + 5 Diphosphate + Nocardicin G + L-4-Hydroxyphenylglycyl-L-arginine (R10880). Catalysed by MbtH protein: F1D05_02705, F1D05_02820, F1D05_30890, F1D05_30940.
* O-Phospho-L-serine <=> N-[(2S)-2-Amino-2-carboxyethyl]-L-glutamate. O-Phospho-L-serine + L-Glutamate <=> N-[(2S)-2-Amino-2-carboxyethyl]-L-glutamate + Orthophosphate (R11705, EC 2.5.1.140). Catalysed by N-(2-amino-2-carboxyethyl)-L-glutamate synthase: sbnA (F1D05_30880).
* Thiamin monophosphate <=> Thiamine. Thiamin monophosphate + H2O <=> Thiamine + Orthophosphate (R02135, EC 3.1.3.100). Catalysed by ribosome biogenesis GTPase / thiamine phosphate phosphatase: rsgA (F1D05_05475), rsgA (F1D05_09060).
* UDP-N-acetyl-alpha-D-glucosamine <=> UDP-2-acetamido-2,6-dideoxy-beta-L-arabino-hexos-4-ulose. UDP-N-acetyl-alpha-D-glucosamine <=> UDP-2-acetamido-2,6-dideoxy-beta-L-arabino-hexos-4-ulose + H2O (R09697, EC 4.2.1.115). Catalysed by UDP-N-acetylglucosamine 4,6-dehydratase: pseB (F1D05_23150).
* 2-trans,6-trans-Farnesal <=> Farnesoic acid. 2-trans,6-trans-Farnesal + NAD+ + H2O <=> Farnesoic acid + NADH + H+ (R08146, EC 1.2.1.3). Catalysed by aldehyde dehydrogenase (NAD+): F1D05_26730.
* (S)-Malate <=> Glyoxylate. (S)-Malate + CoA <=> Acetyl-CoA + H2O + Glyoxylate (R00472, EC 2.3.3.9). Catalysed by malate synthase: aceB (F1D05_24115).
* L-Threonine <=> 2-Oxobutanoate. L-Threonine <=> 2-Oxobutanoate + Ammonia (R00996, EC 4.3.1.19). Catalysed by threonine dehydratase: F1D05_02025, F1D05_04390, F1D05_12355, ilvA (F1D05_21890).
* (Gal)1 (GlcNAc)2 (S)1 <=> (Gal)1 (GlcNAc)1 (S)1. G13074 + H2O <=> G01391 + N-Acetyl-D-glucosamine (R07809, EC 3.2.1.52). Catalysed by hexosaminidase: F1D05_03665.
* (Gal)1 (GlcNAc)2 (S)2 <=> (Gal)1 (GlcNAc)1 (S)1. G13073 + H2O <=> G01391 + N-Acetyl-D-glucosamine 6-sulfate (R07810, EC 3.2.1.52). Catalysed by hexosaminidase: F1D05_03665.
* S-Adenosyl-L-homocysteine <=> S-Ribosyl-L-homocysteine. S-Adenosyl-L-homocysteine + H2O <=> S-Ribosyl-L-homocysteine + Adenine (R00194, EC 3.2.2.9). Catalysed by adenosylhomocysteine nucleosidase: F1D05_35515.
* 6-Amino-6-deoxyfutalosine <=> Futalosine. 6-Amino-6-deoxyfutalosine + H2O <=> Futalosine + Ammonia (R10695, EC 3.5.4.40). Catalysed by aminodeoxyfutalosine deaminase: F1D05_07630.
* Very-long-chain acyl-CoA <=> Very-long-chain alpha-carboxyacyl-CoA. ATP + Very-long-chain acyl-CoA + HCO3- <=> ADP + Orthophosphate + Very-long-chain alpha-carboxyacyl-CoA (R13256, EC 6.4.1.-). Catalysed by acetyl-CoA/propionyl-CoA/long-chain acyl-CoA carboxylase, biotin carboxylase, biotin carboxyl carrier protein: F1D05_26925; propionyl-CoA/long-chain acyl-CoA carboxylase carboxyl transferase subunit: F1D05_27115.
* Chorismate <=> Anthranilate. Chorismate + Ammonia <=> Anthranilate + Pyruvate + H2O (R00985, EC 4.1.3.27). Catalysed by anthranilate synthase component I: F1D05_35750.
* Chorismate <=> Anthranilate. Chorismate + L-Glutamine <=> Anthranilate + Pyruvate + L-Glutamate (R00986, EC 4.1.3.27). Catalysed by anthranilate synthase component I: F1D05_35750.
* Anthranilate <=> N-(5-Phospho-D-ribosyl)anthranilate. N-(5-Phospho-D-ribosyl)anthranilate + Diphosphate <=> Anthranilate + 5-Phospho-alpha-D-ribose 1-diphosphate (R01073, EC 2.4.2.18). Catalysed by anthranilate phosphoribosyltransferase: trpD (F1D05_21755), trpD (F1D05_34380).
* N-(5-Phospho-D-ribosyl)anthranilate <=> 1-(2-Carboxyphenylamino)-1-deoxy-D-ribulose 5-phosphate (R03509, EC 5.3.1.24). Catalysed by phosphoribosyl isomerase A: priA.
* Indoleglycerol phosphate <=> L-Tryptophan. L-Serine + Indoleglycerol phosphate <=> L-Tryptophan + D-Glyceraldehyde 3-phosphate + H2O (R02722, EC 4.2.1.20). Catalysed by tryptophan synthase alpha chain: F1D05_35775; tryptophan synthase beta chain: F1D05_15555.
* (2R)-O-Phospho-3-sulfolactate <=> (2R)-3-Sulfolactate. (2R)-O-Phospho-3-sulfolactate + H2O <=> (2R)-3-Sulfolactate + Orthophosphate (R05789, EC 3.1.3.71). Catalysed by 2-phosphosulfolactate phosphatase: F1D05_18380.
* (2R)-3-Sulfolactate <=> 3-Sulfopyruvate. (2R)-3-Sulfolactate + NAD+ <=> 3-Sulfopyruvate + NADH + H+ (R07136, EC 1.1.1.37). Catalysed by malate dehydrogenase: F1D05_26230.
* L-Arginine <=> L-Ornithine + Urea. L-Arginine + H2O <=> L-Ornithine + Urea (R00551, EC 3.5.3.1). Catalysed by arginase: F1D05_17925.
* Propanoyl-CoA <=> Propenoyl-CoA. Propanoyl-CoA + Oxygen <=> Propenoyl-CoA + Hydrogen peroxide (R12356, EC 1.3.3.6). Catalysed by acyl-CoA oxidase: F1D05_17220.
* 3-Oxopropanoate <=> Acetyl-CoA. 3-Oxopropanoate + CoA + NAD+ <=> Acetyl-CoA + CO2 + NADH + H+ (R00705, EC 1.2.1.18, 1.2.1.27). Catalysed by malonate-semialdehyde dehydrogenase (acetylating) / methylmalonate-semialdehyde dehydrogenase: F1D05_28165.
* 3-Oxopropanoate <=> Acetyl-CoA. 3-Oxopropanoate + CoA + NADP+ <=> Acetyl-CoA + CO2 + NADPH + H+ (R00706, EC 1.2.1.18). Catalysed by malonate-semialdehyde dehydrogenase (acetylating) / methylmalonate-semialdehyde dehydrogenase: F1D05_28165.
* (S)-Hemiketal <=> (S)-DNPA. (S)-Hemiketal <=> (S)-DNPA + H2O (R09308, EC 4.2.1.-). Catalysed by dehydratase: F1D05_26715.
* L-Ribulose 5-phosphate <=> D-Xylulose 5-phosphate (R05850, EC 5.1.3.4). Catalysed by L-ribulose-5-phosphate 4-epimerase: F1D05_33685.
* D-Galacturonate <=> D-Tagaturonate (R01983, EC 5.3.1.12). Catalysed by glucuronate isomerase: uxaC.
* Acetoacetate <=> (R)-3-Hydroxybutanoate. (R)-3-Hydroxybutanoate + NAD+ <=> Acetoacetate + NADH + H+ (R01361, EC 1.1.1.30). Catalysed by 3-hydroxybutyrate dehydrogenase: F1D05_11085.
* L-Serine <=> Pyruvate. L-Serine <=> Pyruvate + Ammonia (R00220, EC 4.3.1.17, 4.3.1.19). Catalysed by L-serine dehydratase: F1D05_17435; threonine dehydratase: F1D05_02025, F1D05_04390, F1D05_12355, ilvA.
* 3-Aminopropanal <=> beta-Alanine. 3-Aminopropanal + NAD+ + H2O <=> beta-Alanine + NADH + H+ (R00904, EC 1.2.1.3). Catalysed by aldehyde dehydrogenase (NAD+): F1D05_26730.
* 8-Amino-7-(carboxyamino)nonanoate <=> Dethiobiotin. 8-Amino-7-(carboxyamino)nonanoate + ATP <=> Dethiobiotin + ADP + Orthophosphate (R12934, EC 6.3.3.3). Catalysed by dethiobiotin synthetase: bioD.
* Decaprenol phosphate + UDP-N-acetyl-D-glucosamine <=> GlcNAc-pyrophosphoryldecaprenol. UDP-N-acetyl-D-glucosamine + Decaprenol phosphate <=> UMP + GlcNAc-pyrophosphoryldecaprenol (R12075, EC 2.7.8.35). Catalysed by UDP-GlcNAc:undecaprenyl-phosphate/decaprenyl-phosphate GlcNAc-1-phosphate transferase: F1D05_07615.
* 1D-myo-Inositol 3-phosphate <=> myo-Inositol. 1D-myo-Inositol 3-phosphate + H2O <=> myo-Inositol + Orthophosphate (R01187, EC 3.1.3.25). Catalysed by myo-inositol-1(or 4)-monophosphatase: F1D05_02090, F1D05_08505, F1D05_19430, F1D05_36695.
* N4-Acetylaminobutanal <=> 4-Acetamidobutanoate. N4-Acetylaminobutanal + NAD+ + H2O <=> 4-Acetamidobutanoate + NADH + H+ (R05050, EC 1.2.1.3). Catalysed by aldehyde dehydrogenase (NAD+): F1D05_26730.
* D-Ribulose 5-phosphate <=> D-Arabinose 5-phosphate. D-Arabinose 5-phosphate <=> D-Ribulose 5-phosphate (R01530, EC 5.3.1.13). Catalysed by arabinose-5-phosphate isomerase: F1D05_11830.
* L-Glutamyl 5-phosphate <=> L-Glutamate 5-semialdehyde. L-Glutamate 5-semialdehyde + Orthophosphate + NADP+ <=> L-Glutamyl 5-phosphate + NADPH + H+ (R03313, EC 1.2.1.41). Catalysed by glutamate-5-semialdehyde dehydrogenase: F1D05_31535.
* Sulfate <=> Adenylyl sulfate. ATP + Sulfate <=> Diphosphate + Adenylyl sulfate (R00529, EC 2.7.7.4). Catalysed by sulfate adenylyltransferase subunit 1: F1D05_05550, cysN (F1D05_34005); sulfate adenylyltransferase subunit 2: cysD (F1D05_05545), cysD (F1D05_34000); sulfate adenylyltransferase: cysC (F1D05_34115).
* 3'-Phosphoadenylyl sulfate <=> Sulfite. Thioredoxin + 3'-Phosphoadenylyl sulfate <=> Thioredoxin disulfide + Sulfite + Adenosine 3',5'-bisphosphate (R02021, EC 1.8.4.8). Catalysed by phosphoadenosine phosphosulfate reductase: F1D05_05540.
* Sulfite <=> Hydrogen sulfide. Hydrogen sulfide + 3 NADP+ + 3 H2O <=> Sulfite + 3 NADPH + 3 H+ (R00858, EC 1.8.1.2). Catalysed by sulfite reductase (NADPH) flavoprotein alpha-component: F1D05_05015.
* 2-Oxo-2,3-dihydrofuran-5-acetate <=> 3-Oxoadipate. 2-Oxo-2,3-dihydrofuran-5-acetate + H2O <=> 3-Oxoadipate (R02991, EC 3.1.1.24). Catalysed by 3-oxoadipate enol-lactonase: pcaD (F1D05_31400).
* 1-Acyl-sn-glycerol 3-phosphate <=> Phosphatidate. Phosphatidate + CoA <=> 1-Acyl-sn-glycerol 3-phosphate + Acyl-CoA (R02241, EC 2.3.1.51). Catalysed by 1-acyl-sn-glycerol-3-phosphate acyltransferase: F1D05_03155, F1D05_31460, F1D05_34610, F1D05_35605.
* 1,2-Diacyl-sn-glycerol <=> Triacylglycerol. Triacylglycerol + CoA <=> 1,2-Diacyl-sn-glycerol + Acyl-CoA (R02251, EC 2.3.1.20). Catalysed by wax synthase / diacylglycerol O-acyltransferase: F1D05_16810.
* 2,7-Dihydroxy-5-methyl-1-naphthoate <=> 2-Hydroxy-7-methoxy-5-methyl-1-naphthoate. S-Adenosyl-L-methionine + 2,7-Dihydroxy-5-methyl-1-naphthoate <=> S-Adenosyl-L-homocysteine + 2-Hydroxy-7-methoxy-5-methyl-1-naphthoate (R10963, EC 2.1.1.303). Catalysed by 2,7-dihydroxy-5-methyl-1-naphthoate 7-O-methyltransferase: F1D05_14965.
* (S)-beta-Tyrosyl-[pcp] <=> (S)-3-Chloro-beta-tyrosyl-[pcp]. (S)-beta-Tyrosyl-[pcp] + FADH2 + Cl- + Oxygen + H+ <=> (S)-3-Chloro-beta-tyrosyl-[pcp] + FAD + 2 H2O (R11368, EC 1.14.19.-). Catalysed by flavin reductase: F1D05_11890.
* cis-4-Hydroxy-D-proline <=> 1-Pyrroline-4-hydroxy-2-carboxylate. cis-4-Hydroxy-D-proline + Acceptor <=> 1-Pyrroline-4-hydroxy-2-carboxylate + Reduced acceptor (R11428, EC 1.5.99.-). Catalysed by D-hydroxyproline dehydrogenase subunit beta: F1D05_17510; D-hydroxyproline dehydrogenase subunit alpha: F1D05_17505.
* 1-Pyrroline-4-hydroxy-2-carboxylate <=> 2,5-Dioxopentanoate. 1-Pyrroline-4-hydroxy-2-carboxylate + H2O <=> 2,5-Dioxopentanoate + Ammonia (R02280, EC 3.5.4.22). Catalysed by 1-pyrroline-4-hydroxy-2-carboxylate deaminase: F1D05_17500.
* 2,5-Dioxopentanoate <=> 2-Oxoglutarate. 2,5-Dioxopentanoate + NADP+ + H2O <=> 2-Oxoglutarate + NADPH + H+ (R00264, EC 1.2.1.3). Catalysed by aldehyde dehydrogenase (NAD+): F1D05_26730.
* L-Lysine <=> N6-Hydroxy-L-lysine. L-Lysine + Oxygen + NADPH + H+ <=> N6-Hydroxy-L-lysine + NADP+ + H2O (R00448, EC 1.14.13.59). Catalysed by lysine N6-hydroxylase: F1D05_35110.
* 1,6-Anhydro-N-acetyl-beta-muramate <=> N-Acetylmuramic acid 6-phosphate. ATP + 1,6-Anhydro-N-acetyl-beta-muramate + H2O <=> ADP + N-Acetylmuramic acid 6-phosphate (R12755, EC 2.7.1.170). Catalysed by anhydro-N-acetylmuramic acid kinase: F1D05_19030.
* Prephenate <=> 3-(4-Hydroxyphenyl)pyruvate. Prephenate + NAD+ <=> 3-(4-Hydroxyphenyl)pyruvate + CO2 + NADH + H+ (R01728, EC 1.3.1.12). Catalysed by prephenate dehydrogenase: F1D05_03145.
* S-Adenosyl-L-methionine <=> 1-Aminocyclopropane-1-carboxylate. S-Adenosyl-L-methionine <=> 1-Aminocyclopropane-1-carboxylate + 5'-Methylthioadenosine (R00179, EC 4.4.1.14). Catalysed by 1-aminocyclopropane-1-carboxylate synthase: F1D05_11650.
* Benzyl alcohol <=> Benzaldehyde. Benzyl alcohol + NAD+ <=> Benzaldehyde + NADH + H+ (R01763, EC 1.1.1.90). Catalysed by aryl-alcohol dehydrogenase: F1D05_29785.
* Phosphatidate <=> CDP-diacylglycerol. CTP + Phosphatidate <=> Diphosphate + CDP-diacylglycerol (R01799, EC 2.7.7.41). Catalysed by phosphatidate cytidylyltransferase: F1D05_06000.
* (R)-2-Aza-beta-tyrosyl-[pcp] <=> (R)-2-Aza-3-chloro-beta-tyrosyl-[pcp]. (R)-2-Aza-beta-tyrosyl-[pcp] + FADH2 + Cl- + Oxygen + H+ <=> (R)-2-Aza-3-chloro-beta-tyrosyl-[pcp] + FAD + 2 H2O (R11393, EC 1.14.19.-). Catalysed by flavin reductase: F1D05_11890.
* Dihydrolipoylprotein <=> Enzyme N6-(dihydrolipoyl)lysine. Dihydrolipoylprotein + Lipoyl-carrier protein E2 <=> Glycine cleavage system H + Enzyme N6-(dihydrolipoyl)lysine (R12432, EC 2.3.1.204). Catalysed by lipoyl-[GcvH]:protein N-lipoyltransferase: F1D05_18550.
* L-Arogenate <=> L-Phenylalanine. L-Arogenate <=> L-Phenylalanine + H2O + CO2 (R00691, EC 4.2.1.51). Catalysed by prephenate dehydratase: F1D05_31455.
* O-Acetyl-L-serine + Hydrogen sulfide <=> L-Cysteine. O-Acetyl-L-serine + Hydrogen sulfide <=> L-Cysteine + Acetate (R00897, EC 2.5.1.47). Catalysed by cysteine synthase: F1D05_13005, F1D05_16290.
* Sphingosine 1-phosphate <=> Ethanolamine phosphate. Sphingosine 1-phosphate <=> Ethanolamine phosphate + Hexadecenal (R06516, EC 4.1.2.27). Catalysed by sphinganine-1-phosphate aldolase: F1D05_04935.
* Betaine aldehyde <=> Betaine. Betaine aldehyde + NAD+ + H2O <=> Betaine + NADH + 2 H+ (R02565, EC 1.2.1.8). Catalysed by betaine-aldehyde dehydrogenase: F1D05_21220, F1D05_28940.
* Betaine aldehyde <=> Betaine. Betaine aldehyde + NADP+ + H2O <=> Betaine + NADPH + 2 H+ (R02566, EC 1.2.1.8). Catalysed by betaine-aldehyde dehydrogenase: F1D05_21220, F1D05_28940.
* UDP-N-acetyl-alpha-D-glucosamine <=> UDP-N-acetyl-D-mannosamine (R00420, EC 5.1.3.14). Catalysed by UDP-N-acetylglucosamine 2-epimerase (non-hydrolysing): F1D05_28830.
* Hexadecanoic acid <=> Palmitoyl-CoA. ATP + Hexadecanoic acid + CoA <=> AMP + Palmitoyl-CoA + Diphosphate (R01280, EC 6.2.1.3). Catalysed by long-chain-fatty-acid---CoA ligase: F1D05_16615, F1D05_31945, F1D05_34550.
* Ubiquinone + NADH + H+ => Ubiquinol + NAD+. Ubiquinone + NADH + H+ + 4 H+ <=> Ubiquinol + NAD+ + 4 H+ (R11945, EC 7.1.1.2). Catalysed by NADH-quinone oxidoreductase subunit E: nuoE (F1D05_16125); NADH-quinone oxidoreductase subunit H: F1D05_15905, nuoH (F1D05_16110); NADH-quinone oxidoreductase subunit I: F1D05_15855, nuoI (F1D05_16105); NADH-quinone oxidoreductase subunit J: F1D05_15850, F1D05_16100; NADH-quinone oxidoreductase subunit K: nuoK (F1D05_15845), nuoK (F1D05_16095); NADH-quinone oxidoreductase subunit L: F1D05_15840, nuoL (F1D05_16090); NADH-quinone oxidoreductase subunit M: F1D05_15835; NADH-quinone oxidoreductase subunit N: F1D05_15830, nuoN (F1D05_16080).
* D-Ribose 5-phosphate <=> 5-Phospho-alpha-D-ribose 1-diphosphate. ATP + D-Ribose 5-phosphate <=> AMP + 5-Phospho-alpha-D-ribose 1-diphosphate (R01049, EC 2.7.6.1). Catalysed by ribose-phosphate pyrophosphokinase: F1D05_12790, F1D05_34630.
* D-Ribose 5-phosphate + D-Glyceraldehyde 3-phosphate + L-Glutamine <=> Pyridoxal phosphate. D-Ribose 5-phosphate + D-Glyceraldehyde 3-phosphate + L-Glutamine <=> Pyridoxal phosphate + L-Glutamate + 3 H2O + Orthophosphate (R10089, EC 4.3.3.6). Catalysed by pyridoxal 5'-phosphate synthase pdxS subunit: pdxS (F1D05_00255); pyridoxal 5'-phosphate synthase pdxT subunit: pdxT (F1D05_00355).
* 2-Oxoadipate <=> Glutaryl-CoA. 2-Oxoadipate + CoA + NAD+ <=> Glutaryl-CoA + CO2 + NADH + H+ (R01933, EC 1.2.1.-). Catalysed by dihydrolipoyl dehydrogenase: lpdA.
* Cadaverine <=> N-Hydroxycadaverine. Cadaverine + FADH2 + Oxygen <=> N-Hydroxycadaverine + FAD + H2O (R13598, EC 1.14.13.-). Catalysed by putrescine/cadaverine/1,3-diaminopropane N-hydroxylase: F1D05_36505.
* Malonyl-[acyl-carrier protein] + Hexadecanoyl-[acp] <=> 3-Oxostearoyl-[acp]. Hexadecanoyl-[acp] + Malonyl-[acyl-carrier protein] <=> 3-Oxostearoyl-[acp] + Acyl-carrier protein + CO2 (R07762, EC 2.3.1.179). Catalysed by 3-oxoacyl-[acyl-carrier-protein] synthase II: F1D05_15010, F1D05_15025.
* 3-Oxostearoyl-[acp] <=> (3R)-3-Hydroxyoctadecanoyl-[acyl-carrier protein]. 3-Oxostearoyl-[acp] + NADPH + H+ <=> (3R)-3-Hydroxyoctadecanoyl-[acyl-carrier protein] + NADP+ (R07763, EC 1.1.1.100). Catalysed by 3-oxoacyl-[acyl-carrier protein] reductase: F1D05_05130, F1D05_05470, F1D05_06715, F1D05_11120, F1D05_13835, F1D05_18905, F1D05_22100, F1D05_23295, F1D05_28880, F1D05_30780, F1D05_30960, F1D05_37030, fabG.
* Octanoic acid <=> [Lipoyl-carrier protein E2]-N6-octanoyl-L-lysine. ATP + Octanoic acid + Lipoyl-carrier protein E2 <=> [Lipoyl-carrier protein E2]-N6-octanoyl-L-lysine + AMP + Diphosphate (R12429, EC 6.3.1.20). Catalysed by lipoate---protein ligase: F1D05_00145.
* Retinol <=> Retinal. Retinol + NAD+ <=> Retinal + NADH + H+ (R02124, EC 1.1.1.1). Catalysed by alcohol dehydrogenase, propanol-preferring: F1D05_25990.
* CoA <=> Acyl-carrier protein. CoA + Apo-[acyl-carrier protein] <=> Adenosine 3',5'-bisphosphate + Acyl-carrier protein (R01625, EC 2.7.8.7, 2.7.8.-). Catalysed by holo-[acyl-carrier protein] synthase: F1D05_14885; 4'-phosphopantetheinyl transferase: F1D05_15040, F1D05_30860, F1D05_31540.
* Hexadecanoyl-[acp] <=> Hexadecenoyl-[acyl-carrier protein]. Hexadecanoyl-[acp] + 2 Reduced ferredoxin + Oxygen + 2 H+ <=> Hexadecenoyl-[acyl-carrier protein] + 2 Oxidized ferredoxin + 2 H2O (R08161, EC 1.14.19.2). Catalysed by acyl-[acyl-carrier protein] desaturase: F1D05_20340.
* Acetoacetyl-CoA <=> (S)-3-Hydroxybutanoyl-CoA. (S)-3-Hydroxybutanoyl-CoA + NADP+ <=> Acetoacetyl-CoA + NADPH + H+ (R01976, EC 1.1.1.157). Catalysed by 3-hydroxybutyryl-CoA dehydrogenase: F1D05_07375.
* (S)-3-Hydroxybutanoyl-CoA <=> (R)-3-Hydroxybutanoyl-CoA (R03276, EC 5.1.2.3). Catalysed by 3-hydroxyacyl-CoA dehydrogenase / enoyl-CoA hydratase / 3-hydroxybutyryl-CoA epimerase: F1D05_03505.
* Butanoyl-CoA <=> Crotonoyl-CoA. Butanoyl-CoA + NADP+ <=> Crotonoyl-CoA + NADPH + H+ (R09738, EC 1.3.1.86). Catalysed by crotonyl-CoA reductase: ccrA (F1D05_07275).
* Crotonoyl-CoA <=> Butanoyl-CoA. Butanoyl-CoA + NAD+ <=> Crotonoyl-CoA + NADH + H+ (R01171, EC 1.3.1.44). Catalysed by enoyl-[acyl-carrier protein] reductase / trans-2-enoyl-CoA reductase (NAD+): fabV.
* 3-Oxopropanoate <=> beta-Alanine. beta-Alanine + 2-Oxoglutarate <=> 3-Oxopropanoate + L-Glutamate (R00908, EC 2.6.1.19). Catalysed by 4-aminobutyrate aminotransferase: F1D05_05950; 4-aminobutyrate aminotransferase / (S)-3-amino-2-methylpropionate transaminase / 5-aminovalerate transaminase: gabT.
* Propanoyl-CoA <=> Propanoyl phosphate. Propanoyl-CoA + Orthophosphate <=> Propanoyl phosphate + CoA (R00921, EC 2.3.1.8). Catalysed by phosphate acetyltransferase: F1D05_02520.
* Propanoyl-CoA <=> 2-Methylacetoacetyl-CoA. Propanoyl-CoA + Acetyl-CoA <=> CoA + 2-Methylacetoacetyl-CoA (R00927, EC 2.3.1.16). Catalysed by acetyl-CoA acyltransferase: F1D05_36930.
* Propanoyl-CoA <=> Enzyme N6-(S-propyldihydrolipoyl)lysine. Propanoyl-CoA + Enzyme N6-(dihydrolipoyl)lysine <=> CoA + Enzyme N6-(S-propyldihydrolipoyl)lysine (R10998, EC 2.3.1.168). Catalysed by 2-oxoisovalerate dehydrogenase E2 component (dihydrolipoyl transacylase): F1D05_17575, F1D05_19275.
* L-Glutamate <=> L-Glutamine. L-Glutamine + H2O <=> L-Glutamate + Ammonia (R00256, EC 3.5.1.2, 6.3.5.5). Catalysed by glutaminase: glsA (F1D05_07410); carbamoyl-phosphate synthase small subunit: carA; phosphoribosylformylglycinamidine synthase subunit PurQ / glutaminase: purQ.
* L-Glutamate <=> D-Glutamate (R00260, EC 5.1.1.3). Catalysed by glutamate racemase: F1D05_29020.
* 2-Oxoglutarate <=> L-Glutamate. 2 L-Glutamate + NADP+ <=> L-Glutamine + 2-Oxoglutarate + NADPH + H+ (R00114, EC 1.4.1.13). Catalysed by glutamate synthase (NADPH) small chain: F1D05_35825.
* 2-Oxoglutarate <=> L-Glutamate. L-Glutamate + NAD+ + H2O <=> 2-Oxoglutarate + Ammonia + NADH + H+ (R00243, EC 1.4.1.2). Catalysed by glutamate dehydrogenase: F1D05_28095.
* Glycine + 2-Oxoglutarate <=> Glyoxylate + L-Glutamate. Glycine + H2O + Oxygen <=> Glyoxylate + Ammonia + Hydrogen peroxide (R00366, EC 1.4.3.3). Catalysed by D-amino-acid oxidase: F1D05_07415.
* Glyoxylate <=> 2-Hydroxy-3-oxopropanoate. 2 Glyoxylate <=> 2-Hydroxy-3-oxopropanoate + CO2 (R00013, EC 4.1.1.47). Catalysed by tartronate-semialdehyde synthase: gcl (F1D05_01465).
* 2-Hydroxy-3-oxopropanoate <=> 2-Dehydro-3-deoxy-D-glucarate. 2-Hydroxy-3-oxopropanoate + Pyruvate <=> 2-Dehydro-3-deoxy-D-glucarate (R03277, EC 4.1.2.20). Catalysed by 2-dehydro-3-deoxyglucarate aldolase: F1D05_27025.
* (4R)-4-Hydroxy-2-oxoglutarate <=> L-erythro-4-Hydroxyglutamate. L-erythro-4-Hydroxyglutamate + 2-Oxoglutarate <=> (4R)-4-Hydroxy-2-oxoglutarate + L-Glutamate (R05052, EC 2.6.1.1). Catalysed by aspartate aminotransferase: F1D05_02790, F1D05_15540.
* Glyoxylate <=> Glycolate. Glycolate + Acceptor <=> Glyoxylate + Reduced acceptor (R00476, EC 1.1.99.14). Catalysed by glycolate dehydrogenase FAD-linked subunit: F1D05_17870, F1D05_28720.
* Pyridoxine <=> Pyridoxine phosphate. ATP + Pyridoxine <=> ADP + Pyridoxine phosphate (R01909, EC 2.7.1.35). Catalysed by pyridoxine kinase: pdxY (F1D05_02620).
* Hydroxypyruvate <=> 2-Hydroxy-3-oxopropanoate (R01394, EC 5.3.1.22). Catalysed by hydroxypyruvate isomerase: F1D05_01455, F1D05_28190.
* Glycine <=> L-2-Amino-3-oxobutanoic acid. Acetyl-CoA + Glycine <=> CoA + L-2-Amino-3-oxobutanoic acid (R00371, EC 2.3.1.29). Catalysed by glycine C-acetyltransferase: F1D05_18490.
* L-Threonine <=> L-2-Amino-3-oxobutanoic acid. L-Threonine + NAD+ <=> L-2-Amino-3-oxobutanoic acid + NADH + H+ (R01465, EC 1.1.1.103). Catalysed by threonine 3-dehydrogenase: F1D05_18485.
* Pyruvate <=> (S)-Lactate. (S)-Lactate + 2 Ferricytochrome c <=> Pyruvate + 2 Ferrocytochrome c + 2 H+ (R00196, EC 1.1.2.3). Catalysed by L-lactate dehydrogenase (cytochrome): F1D05_00955.
* (S)-Lactate <=> Acetate. (S)-Lactate + Oxygen <=> Acetate + CO2 + H2O (R00319, EC 1.13.12.4). Catalysed by lactate 2-monooxygenase: F1D05_16040.
* Acetate <=> Acetyl adenylate. ATP + Acetate <=> Diphosphate + Acetyl adenylate (R00316, EC 6.2.1.1). Catalysed by acetyl-CoA synthetase: F1D05_04620, acs.
* Acetyl adenylate <=> Acetyl-CoA. Acetyl adenylate + CoA <=> AMP + Acetyl-CoA (R00236, EC 6.2.1.1). Catalysed by acetyl-CoA synthetase: F1D05_04620, acs.
* Acetaldehyde <=> Acetate. Acetaldehyde + NAD+ + H2O <=> Acetate + NADH + H+ (R00710, EC 1.2.1.3). Catalysed by aldehyde dehydrogenase (NAD+): F1D05_26730.

Name of this pathway: Metabolic pathways - Kribbella qitaiheensis
KEGG pathway kqi01100
